Latilactobacillus_fuchuensis_ELA214068_testmultiplegenomes (TheMEMOLab/SalmonMicrobialGenomeAtlas_SMGA): Amino sugar and nucleotide sugar metabolism
Organism: Latilactobacillus fuchuensis
13 reactions and 16 genes.
The model file names no subsystems; reactions are grouped by the subsystem or pathway that their identifiers have in BiGG, VMH, KEGG or MetaCyc, so a group may be only a fragment of its pathway.

1. N Acetylneuraminate pyruvate lyase N acetyl D mannosamine forming, EC 2.7.1.59, 4.1.3.3, 4.2.1.66
   N-Acetylneuraminate <-> Pyruvate + N-Acetyl-D-mannosamine  (cytosol)
   Genes: Latilactobacillus_fuchuensis_ELA214068__testmultiplegenomes.RAST.CDS.672

2. ATP N acyl D mannosamine 6 phosphotransferase, EC 2.7.1.60
   ATP + N-Acetyl-D-mannosamine -> H+ + ADP + N-Acetyl-D-mannosamine 6-phosphate  (cytosol)
   Genes: Latilactobacillus_fuchuensis_ELA214068__testmultiplegenomes.RAST.CDS.901 or Latilactobacillus_fuchuensis_ELA214068__testmultiplegenomes.RAST.CDS.669 or Latilactobacillus_fuchuensis_ELA214068__testmultiplegenomes.RAST.CDS.1399

3. N Acetyl D glucosamine 6 phosphate 2 epimerase, EC 5.1.3.9
   N-Acetyl-D-glucosamine 6-phosphate <-> N-Acetyl-D-mannosamine 6-phosphate  (cytosol)
   Genes: Latilactobacillus_fuchuensis_ELA214068__testmultiplegenomes.RAST.CDS.1667 or Latilactobacillus_fuchuensis_ELA214068__testmultiplegenomes.RAST.CDS.671

4. D Glucosamine 1 phosphate 1 6 phosphomutase, EC 5.4.2.10
   D-Glucosamine 1-phosphate <-> D-Glucosamine 6-phosphate  (cytosol)
   Genes: Latilactobacillus_fuchuensis_ELA214068__testmultiplegenomes.RAST.CDS.1417 or Latilactobacillus_fuchuensis_ELA214068__testmultiplegenomes.RAST.CDS.474

5. D glucosamine 6 phosphate aminohydrolase ketol isomerizing, EC 3.5.99.6
   H2O + D-Glucosamine 6-phosphate -> Ammonium + D-Fructose 6-phosphate  (cytosol)
   Genes: Latilactobacillus_fuchuensis_ELA214068__testmultiplegenomes.RAST.CDS.1

6. N Acetyl D glucosamine 6 phosphate amidohydrolase, EC 3.5.1.25
   H2O + N-Acetyl-D-glucosamine 6-phosphate <-> Acetate + D-Glucosamine 6-phosphate  (cytosol)
   Genes: Latilactobacillus_fuchuensis_ELA214068__testmultiplegenomes.RAST.CDS.1709

7. UDP N acetylmuramate NADP plus oxidoreductase, EC 1.1.1.158, 1.3.1.98
   NADP+ + UDP-N-acetylmuramate <-> H+ + NADPH + UDP-N-acetyl-3-O-(1-carboxyvinyl)-D-glucosamine  (cytosol)
   Genes: Latilactobacillus_fuchuensis_ELA214068__testmultiplegenomes.RAST.CDS.1434

8. Acetyl CoA D glucosamine 1 phosphate N acetyltransferase, EC 2.3.1.157
   Acetyl-CoA + D-Glucosamine 1-phosphate -> H+ + CoA + N-Acetyl-D-glucosamine 1-phosphate  (cytosol)
   Genes: Latilactobacillus_fuchuensis_ELA214068__testmultiplegenomes.RAST.CDS.745 and Latilactobacillus_fuchuensis_ELA214068__testmultiplegenomes.RAST.CDS.745

9. UTP N acetyl alpha D glucosamine 1 phosphate uridylyltransferase, EC 2.7.7.23
   UTP + N-Acetyl-D-glucosamine 1-phosphate -> Diphosphate + UDP-N-acetyl-D-glucosamine  (cytosol)
   Genes: Latilactobacillus_fuchuensis_ELA214068__testmultiplegenomes.RAST.CDS.745 and Latilactobacillus_fuchuensis_ELA214068__testmultiplegenomes.RAST.CDS.745

10. UDP N acetyl D glucosamine 2 epimerase, EC 3.2.1.183, 5.1.3.14
   H2O + UDP-N-acetyl-D-glucosamine -> UDP + N-Acetyl-D-mannosamine  (cytosol)
   Genes: Latilactobacillus_fuchuensis_ELA214068__testmultiplegenomes.RAST.CDS.166

11. UDP N acetyl D glucosamine 2 epimerase, EC 5.1.3.14
   UDP-N-acetyl-D-glucosamine <-> UDP-N-acetyl-D-mannosamine  (cytosol)
   Genes: Latilactobacillus_fuchuensis_ELA214068__testmultiplegenomes.RAST.CDS.166

12. Phosphoenolpyruvate UDP N acetyl D glucosamine 1 carboxyvinyl transferase, EC 2.5.1.7
   Phosphoenolpyruvate + UDP-N-acetyl-D-glucosamine -> Phosphate + UDP-N-acetyl-3-O-(1-carboxyvinyl)-D-glucosamine  (cytosol)
   Genes: Latilactobacillus_fuchuensis_ELA214068__testmultiplegenomes.RAST.CDS.686 or Latilactobacillus_fuchuensis_ELA214068__testmultiplegenomes.RAST.CDS.48

13. N acetylmuramate 6 phosphate hydro lyase N acetyl D glucosamine 6 phosphate forming, EC 4.2.1.126
   H2O + N-acetylmuramate 6-phosphate <-> H+ + N-Acetyl-D-glucosamine 6-phosphate + D-Lactate  (cytosol)
   Genes: Latilactobacillus_fuchuensis_ELA214068__testmultiplegenomes.RAST.CDS.866

Genes: Latilactobacillus_fuchuensis_ELA214068__testmultiplegenomes.RAST.CDS.166, Latilactobacillus_fuchuensis_ELA214068__testmultiplegenomes.RAST.CDS.745, Latilactobacillus_fuchuensis_ELA214068__testmultiplegenomes.RAST.CDS.686, Latilactobacillus_fuchuensis_ELA214068__testmultiplegenomes.RAST.CDS.48, Latilactobacillus_fuchuensis_ELA214068__testmultiplegenomes.RAST.CDS.1, Latilactobacillus_fuchuensis_ELA214068__testmultiplegenomes.RAST.CDS.672, Latilactobacillus_fuchuensis_ELA214068__testmultiplegenomes.RAST.CDS.1709, Latilactobacillus_fuchuensis_ELA214068__testmultiplegenomes.RAST.CDS.1417, Latilactobacillus_fuchuensis_ELA214068__testmultiplegenomes.RAST.CDS.474, Latilactobacillus_fuchuensis_ELA214068__testmultiplegenomes.RAST.CDS.1667, Latilactobacillus_fuchuensis_ELA214068__testmultiplegenomes.RAST.CDS.671, Latilactobacillus_fuchuensis_ELA214068__testmultiplegenomes.RAST.CDS.901, Latilactobacillus_fuchuensis_ELA214068__testmultiplegenomes.RAST.CDS.669, Latilactobacillus_fuchuensis_ELA214068__testmultiplegenomes.RAST.CDS.1399, Latilactobacillus_fuchuensis_ELA214068__testmultiplegenomes.RAST.CDS.1434, Latilactobacillus_fuchuensis_ELA214068__testmultiplegenomes.RAST.CDS.866